Organism: Rattus norvegicus
Category: Metabolic
Propagated by homology from PW025742

Summary
A triglyceride (TG, triacylglycerol, TAG, or triacylglyceride) is an ester derived from glycerol and three fatty acids. Triglycerides are the main constituents of body fat in humans and other animals, as well as vegetable fat. They are also present in the blood to enable the bidirectional transference of adipose fat and blood glucose from the liver, and are a major component of human skin oils. (Wikipedia) De novo biosynthesis of triglycerides is also known as the phosphatidic acid pathway, and it is mainly associated with the liver and adipose tissue. All membrane-localized enzymes are coloured dark green in the image. First, dihydroxyacetone phosphate (or glycerone phosphate) from glycolysis is used by the cytosolic enzyme glycerol-3-phosphate dehydrogenase [NAD(+)] to synthesize sn-glycerol 3-phosphate. Second, the mitochondrial outer membrane enzyme glycerol-3-phosphate acyltransferase esterifies an acyl-group to the sn-1 position of sn-glycerol 3-phosphate to form 1-acyl-sn-glycerol 3-phosphate (lysophosphatidic acid or LPA). The next three steps are localized to the endoplasmic reticulum membrane. The enzyme 1-acyl-sn-glycerol-3-phosphate acyltransferase converts LPA into phosphatidic acid (1,2-diacyl-sn-glycerol 3-phosphate) by esterifying an acyl-group to the sn-2 position of the glycerol backbone. Next, magnesium-dependent phosphatidate phosphatase catalyzes the conversion of phosphatidic acid into diacylglycerol. Last, the enzyme diacylglycerol O-acyltransferase synthesizes triacylglycerol from diacylglycerol and a fatty acyl-CoA.

Reactions among these elements
1. Dihydroxyacetone phosphate + NADH => Glycerol 3-phosphate + NAD; enzyme: Glycerol-3-phosphate dehydrogenase [NAD(+)], cytoplasmic
2. Arachidonyl-CoA + Glycerol 3-phosphate => Coenzyme A + LysoPA(20:4(5Z,8Z,11Z,14Z)/0:0); enzyme: Glycerol-3-phosphate acyltransferase (Gpat2)
3. LysoPA(20:4(5Z,8Z,11Z,14Z)/0:0) + Linoleoyl-CoA => Coenzyme A + PA(20:4(5Z,8Z,11Z,14Z)/18:2(9Z,12Z)); enzyme: 1-Acyl-sn-glycerol-3-phosphate acyltransferase
4. PA(20:4(5Z,8Z,11Z,14Z)/18:2(9Z,12Z)) + Water => DG(20:4(5Z,8Z,11Z,14Z)/18:2(9Z,12Z)/0:0) + Phosphate; enzyme: Phosphatidate phosphatase
5. DG(20:4(5Z,8Z,11Z,14Z)/18:2(9Z,12Z)/0:0) + Eicosatetraenoyl-CoA => TG(20:4(5Z,8Z,11Z,14Z)/18:2(9Z,12Z)/20:4(8Z,11Z,14Z,17Z)) + Coenzyme A; enzyme: Diacylglycerol O-acyltransferase

Proteins
Glycerol-3-phosphate dehydrogenase [NAD(+)], cytoplasmic (Gpd1, Q5I0F4)

Metabolites
Arachidonyl-CoA; Coenzyme A; DG(20:4(5Z,8Z,11Z,14Z)/18:2(9Z,12Z)/0:0); Dihydroxyacetone phosphate; Eicosatetraenoyl-CoA; Glycerol 3-phosphate; Hydrogen Ion; Linoleoyl-CoA; LysoPA(20:4(5Z,8Z,11Z,14Z)/0:0); NAD; NADH; PA(20:4(5Z,8Z,11Z,14Z)/18:2(9Z,12Z)); Phosphate; TG(20:4(5Z,8Z,11Z,14Z)/18:2(9Z,12Z)/20:4(8Z,11Z,14Z,17Z)); Water

Pathway: De Novo Triacylglycerol Biosynthesis TG(20:4(5Z,8Z,11Z,14Z)/18:2(9Z,12Z)/20:4(8Z,11Z,14Z,17Z)) (PW175118)